One subsystem of KBase model GCF_000305935.1, a genome-scale metabolic model of Thermacetogenium phaeum DSM 12270: 9 reactions and 5 genes.
The model file names no subsystems; reactions are grouped by the subsystem or pathway that their identifiers have in BiGG, VMH, KEGG or MetaCyc, so a group may be only a fragment of its pathway.

1. D-ribulose 5-phosphate formate-lyase (L-3,4-dihydroxybutan-2-one 4-phosphate-forming), EC 4.1.99.12
   D-Ribulose5-phosphate → Formate + H+ + 3-4-dihydroxy-2-butanone4-phosphate  (cytosol)
   Genes: TPH_RS07020
   KEGG R07281

2. 5-amino-6-(D-ribitylamino)uracil butanedionetransferase, EC 2.5.1.78
   4--1-D-Ribitylamino-5-aminouracil + 3-4-dihydroxy-2-butanone4-phosphate ⇌ 2 H2O + Phosphate + H+ + 6-7-Dimethyl-8--1-D-ribityllumazine  (cytosol)
   Genes: TPH_RS07015
   KEGG R04457

3. 6,7-Dimethyl-8-(1-D-ribityl)lumazine:6,7-dimethyl-8-(1-D-ribityl)lumazine 2,3-butanediyltransferase, EC 2.5.1.9
   H+ + 2 6-7-Dimethyl-8--1-D-ribityllumazine → Riboflavin + 4--1-D-Ribitylamino-5-aminouracil  (cytosol)
   Genes: TPH_RS07025
   KEGG R00066

4. ATP:riboflavin 5'-phosphotransferase, EC 2.7.1.26
   ATP + Riboflavin ⇌ ADP + FMN + H+  (cytosol)
   Genes: TPH_RS05685
   KEGG R00549

5. ATP:FMN adenylyltransferase, EC 2.7.7.2
   ATP + FMN → PPi + FAD  (cytosol)
   Genes: TPH_RS05685
   KEGG R00161

6. GTP 7,8-8,9-dihydrolase (diphosphate-forming), EC 3.5.4.25
   3 H2O + GTP → PPi + Formate + 3 H+ + 2,5-Diamino-6-(5'-phosphoribosylamino)-4-pyrimidineone  (cytosol)
   Genes: TPH_RS07020
   KEGG R00425

7. 2,5-Diamino-6-hydroxy-4-(5-phosphoribosylamino)-pyrimidine 2-aminohydrolase, EC 3.5.4.26
   H2O + H+ + 2,5-Diamino-6-(5'-phosphoribosylamino)-4-pyrimidineone → NH3 + 5-Amino-6--5-phosphoribosylaminouracil  (cytosol)
   Genes: TPH_RS07030
   KEGG R03459

8. 5-amino-6-(5-phosphoribitylamino)uracil:NADP+ 1'-oxidoreductase, EC 1.1.1.193
   NADP + 5-Amino-6--5-phosphoribitylaminouracil ⇌ NADPH + H+ + 5-Amino-6--5-phosphoribosylaminouracil  (cytosol)
   Genes: TPH_RS07030
   KEGG R03458

9. pyrimidine phosphatase, EC 3.1.3.-, 3.1.3.104
   H2O + 5-Amino-6--5-phosphoribitylaminouracil → Phosphate + 4--1-D-Ribitylamino-5-aminouracil  (cytosol)
   KEGG R07280

Subsystem: Riboflavin metabolism